Pathway: Biosynthesis of amino acids - Shewanella violacea
KEGG pathway svo01230
Organism: Shewanella violacea (Prokaryotes > Bacteria > other Gammaproteobacteria > Shewanella)
The steps and any description are KEGG's general ones. This genome's genes are matched to them by orthology.
Class: Pathway map

Valine/isoleucine biosynthesis, pyruvate => valine / 2-oxobutanoate => isoleucine (module M00019, complete in this genome)
Step 1: Pyruvate => (S)-2-Acetolactate. (S)-2-Acetolactate + CO2 <=> 2 Pyruvate (R00226, EC 2.2.1.6). Catalysed by acetolactate synthase I/II/III large subunit: ilvI (SVI_2593), ilvG (SVI_3868); acetolactate synthase I/III small subunit: ilvH (SVI_2594); acetolactate synthase II small subunit: ilvM (SVI_3867).
Step 2: (S)-2-Acetolactate <=> 3-Hydroxy-3-methyl-2-oxobutanoic acid (R05071, EC 1.1.1.86). Catalysed by ketol-acid reductoisomerase: ilvC (SVI_3870).
Step 3: 3-Hydroxy-3-methyl-2-oxobutanoic acid => (R)-2,3-Dihydroxy-3-methylbutanoate. (R)-2,3-Dihydroxy-3-methylbutanoate + NADP+ <=> 3-Hydroxy-3-methyl-2-oxobutanoic acid + NADPH + H+ (R04440, EC 1.1.1.86). Catalysed by ketol-acid reductoisomerase: ilvC.
  Alternative to steps 2-3: (S)-2-Acetolactate => (R)-2,3-Dihydroxy-3-methylbutanoate. (R)-2,3-Dihydroxy-3-methylbutanoate + NADP+ <=> (S)-2-Acetolactate + NADPH + H+ (R04439, EC 1.1.1.86). Catalysed by ketol-acid reductoisomerase: ilvC.
Step 4: (R)-2,3-Dihydroxy-3-methylbutanoate => 3-Methyl-2-oxobutanoic acid. (R)-2,3-Dihydroxy-3-methylbutanoate <=> 3-Methyl-2-oxobutanoic acid + H2O (R04441, EC 4.2.1.9). Catalysed by dihydroxy-acid dehydratase: ilvD (SVI_3865).
Step 5: 3-Methyl-2-oxobutanoic acid <=> L-Valine. L-Valine + 2-Oxoglutarate <=> 3-Methyl-2-oxobutanoic acid + L-Glutamate (R01214, EC 2.6.1.42). Catalysed by branched-chain amino acid aminotransferase: ilvE-1 (SVI_3866), ilvE-2 (SVI_3956).
Step 6: New starting compound: 2-Oxobutanoate => (S)-2-Aceto-2-hydroxybutanoate. Pyruvate + 2-Oxobutanoate <=> (S)-2-Aceto-2-hydroxybutanoate + CO2 (R08648, EC 2.2.1.6). Catalysed by acetolactate synthase I/II/III large subunit: ilvI, ilvG; acetolactate synthase I/III small subunit: ilvH; acetolactate synthase II small subunit: ilvM.
Step 7: (S)-2-Aceto-2-hydroxybutanoate <=> (R)-3-Hydroxy-3-methyl-2-oxopentanoate (R05069, EC 1.1.1.86). Catalysed by ketol-acid reductoisomerase: ilvC.
Step 8: (R)-3-Hydroxy-3-methyl-2-oxopentanoate => (R)-2,3-Dihydroxy-3-methylpentanoate. (R)-2,3-Dihydroxy-3-methylpentanoate + NADP+ <=> (R)-3-Hydroxy-3-methyl-2-oxopentanoate + NADPH + H+ (R05068, EC 1.1.1.86). Catalysed by ketol-acid reductoisomerase: ilvC.
Step 9: (R)-2,3-Dihydroxy-3-methylpentanoate => (S)-3-Methyl-2-oxopentanoic acid. (R)-2,3-Dihydroxy-3-methylpentanoate <=> (S)-3-Methyl-2-oxopentanoic acid + H2O (R05070, EC 4.2.1.9). Catalysed by dihydroxy-acid dehydratase: ilvD.
Step 10: (S)-3-Methyl-2-oxopentanoic acid <=> L-Isoleucine. L-Isoleucine + 2-Oxoglutarate <=> (S)-3-Methyl-2-oxopentanoic acid + L-Glutamate (R02199, EC 2.6.1.42). Catalysed by branched-chain amino acid aminotransferase: ilvE-1, ilvE-2.

Lysine biosynthesis, succinyl-DAP pathway, aspartate => lysine (module M00016, complete in this genome)
Step 1: L-Aspartate => 4-Phospho-L-aspartate. ATP + L-Aspartate <=> ADP + 4-Phospho-L-aspartate (R00480, EC 2.7.2.4). Catalysed by aspartate kinase: lysC (SVI_3595); bifunctional aspartokinase / homoserine dehydrogenase 1: thrA (SVI_0975); bifunctional aspartokinase / homoserine dehydrogenase 2: metL (SVI_3739).
Step 2: 4-Phospho-L-aspartate => L-Aspartate 4-semialdehyde. L-Aspartate 4-semialdehyde + Orthophosphate + NADP+ <=> 4-Phospho-L-aspartate + NADPH + H+ (R02291, EC 1.2.1.11). Catalysed by aspartate-semialdehyde dehydrogenase: asd (SVI_2879).
Step 3: L-Aspartate 4-semialdehyde => (2S,4S)-4-Hydroxy-2,3,4,5-tetrahydrodipicolinate. L-Aspartate 4-semialdehyde + Pyruvate <=> (2S,4S)-4-Hydroxy-2,3,4,5-tetrahydrodipicolinate + H2O (R10147, EC 4.3.3.7). Catalysed by 4-hydroxy-tetrahydrodipicolinate synthase: dapA-2 (SVI_1917), dapA-3 (SVI_2215).
Step 4: (2S,4S)-4-Hydroxy-2,3,4,5-tetrahydrodipicolinate => 2,3,4,5-Tetrahydrodipicolinate. 2,3,4,5-Tetrahydrodipicolinate + NAD+ + H2O <=> (2S,4S)-4-Hydroxy-2,3,4,5-tetrahydrodipicolinate + NADH + H+ (R04198, EC 1.17.1.8). Catalysed by 4-hydroxy-tetrahydrodipicolinate reductase: dapB (SVI_3307). Alternatively: 2,3,4,5-Tetrahydrodipicolinate + NADP+ + H2O <=> (2S,4S)-4-Hydroxy-2,3,4,5-tetrahydrodipicolinate + NADPH + H+ (R04199, EC 1.17.1.8). Catalysed by 4-hydroxy-tetrahydrodipicolinate reductase: dapB.
Step 5: 2,3,4,5-Tetrahydrodipicolinate => N-Succinyl-2-L-amino-6-oxoheptanedioate. Succinyl-CoA + 2,3,4,5-Tetrahydrodipicolinate + H2O <=> CoA + N-Succinyl-2-L-amino-6-oxoheptanedioate (R04365, EC 2.3.1.117). Catalysed by 2,3,4,5-tetrahydropyridine-2,6-dicarboxylate N-succinyltransferase: dapD (SVI_1229).
Step 6: N-Succinyl-2-L-amino-6-oxoheptanedioate => N-Succinyl-LL-2,6-diaminoheptanedioate. N-Succinyl-LL-2,6-diaminoheptanedioate + 2-Oxoglutarate <=> N-Succinyl-2-L-amino-6-oxoheptanedioate + L-Glutamate (R04475, EC 2.6.1.17). Catalysed by acetylornithine/N-succinyldiaminopimelate aminotransferase: argD (SVI_0497).
Step 7: N-Succinyl-LL-2,6-diaminoheptanedioate => LL-2,6-Diaminoheptanedioate. N-Succinyl-LL-2,6-diaminoheptanedioate + H2O <=> Succinate + LL-2,6-Diaminoheptanedioate (R02734, EC 3.5.1.18). Catalysed by succinyl-diaminopimelate desuccinylase: dapE (SVI_1933).
Step 8: LL-2,6-Diaminoheptanedioate <=> meso-2,6-Diaminoheptanedioate (R02735, EC 5.1.1.7). Catalysed by diaminopimelate epimerase: dapF (SVI_3837).
Step 9: meso-2,6-Diaminoheptanedioate => L-Lysine. meso-2,6-Diaminoheptanedioate <=> L-Lysine + CO2 (R00451, EC 4.1.1.20). Catalysed by diaminopimelate decarboxylase: lysA (SVI_3838).

Methionine biosynthesis, aspartate => homoserine => methionine (module M00017, complete in this genome)
Step 1: L-Aspartate => 4-Phospho-L-aspartate. Reaction R00480 (lysC, thrA, metL), as in step 1 of module M00016.
Step 2: 4-Phospho-L-aspartate => L-Aspartate 4-semialdehyde. Reaction R02291 (asd), as in step 2 of module M00016.
Step 3: L-Aspartate 4-semialdehyde => L-Homoserine. L-Homoserine + NAD+ <=> L-Aspartate 4-semialdehyde + NADH + H+ (R01773, EC 1.1.1.3). Catalysed by bifunctional aspartokinase / homoserine dehydrogenase 1: thrA; bifunctional aspartokinase / homoserine dehydrogenase 2: metL. Alternatively: L-Homoserine + NADP+ <=> L-Aspartate 4-semialdehyde + NADPH + H+ (R01775, EC 1.1.1.3). Catalysed by bifunctional aspartokinase / homoserine dehydrogenase 1: thrA; bifunctional aspartokinase / homoserine dehydrogenase 2: metL.
Step 4: L-Homoserine => O-Succinyl-L-homoserine. Succinyl-CoA + L-Homoserine <=> CoA + O-Succinyl-L-homoserine (R01777, EC 2.3.1.46). Catalysed by homoserine O-succinyltransferase/O-acetyltransferase: metA (SVI_3107).
Step 5: O-Succinyl-L-homoserine => L-Cystathionine. O-Succinyl-L-homoserine + L-Cysteine <=> L-Cystathionine + Succinate (R03260, EC 2.5.1.48). Catalysed by cystathionine gamma-synthase: metB (SVI_3740).
Step 6: From the product of step 3: L-Homoserine => O-Phospho-L-homoserine. ATP + L-Homoserine <=> ADP + O-Phospho-L-homoserine (R01771, EC 2.7.1.39). Catalysed by homoserine kinase: thrB (SVI_0976).
Step 7: O-Phospho-L-homoserine => L-Cystathionine. Reaction R13363. No gene is listed for this step.
Step 8: L-Cystathionine => L-Homocysteine. L-Cystathionine + H2O <=> L-Homocysteine + Ammonia + Pyruvate (R01286, EC 4.4.1.13). Catalysed by cysteine-S-conjugate beta-lyase: metC (SVI_1836).
Step 9: L-Homocysteine => L-Methionine. 5-Methyltetrahydrofolate + L-Homocysteine <=> Tetrahydrofolate + L-Methionine (R00946, EC 2.1.1.13). Catalysed by 5-methyltetrahydrofolate--homocysteine methyltransferase: metH (SVI_0650). Alternatively: 5-Methyltetrahydropteroyltri-L-glutamate + L-Homocysteine <=> Tetrahydropteroyltri-L-glutamate + L-Methionine (R04405, EC 2.1.1.14). Catalysed by 5-methyltetrahydropteroyltriglutamate--homocysteine methyltransferase: metE (SVI_3468).

Histidine biosynthesis, PRPP => histidine (module M00026, complete in this genome)
Step 1: 5-Phospho-alpha-D-ribose 1-diphosphate => 1-(5-Phospho-D-ribosyl)-ATP. 1-(5-Phospho-D-ribosyl)-ATP + Diphosphate <=> ATP + 5-Phospho-alpha-D-ribose 1-diphosphate (R01071, EC 2.4.2.17). Catalysed by ATP phosphoribosyltransferase: hisG (SVI_2488).
Step 2: 1-(5-Phospho-D-ribosyl)-ATP => Phosphoribosyl-AMP. 1-(5-Phospho-D-ribosyl)-ATP + H2O <=> Phosphoribosyl-AMP + Diphosphate (R04035, EC 3.6.1.31). Catalysed by phosphoribosyl-AMP cyclohydrolase / phosphoribosyl-ATP pyrophosphohydrolase: hisI (SVI_2495).
Step 3: Phosphoribosyl-AMP => 5-(5-Phospho-D-ribosylaminoformimino)-1-(5-phosphoribosyl)-imidazole-4-carboxamide. Phosphoribosyl-AMP + H2O <=> 5-(5-Phospho-D-ribosylaminoformimino)-1-(5-phosphoribosyl)-imidazole-4-carboxamide (R04037, EC 3.5.4.19). Catalysed by phosphoribosyl-AMP cyclohydrolase / phosphoribosyl-ATP pyrophosphohydrolase: hisI.
Step 4: 5-(5-Phospho-D-ribosylaminoformimino)-1-(5-phosphoribosyl)-imidazole-4-carboxamide <=> N-(5'-Phospho-D-1'-ribulosylformimino)-5-amino-1-(5''-phospho-D-ribosyl)-4-imidazolecarboxamide (R04640, EC 5.3.1.16). Catalysed by phosphoribosylformimino-5-aminoimidazole carboxamide ribotide isomerase: hisA (SVI_2493).
Step 5: N-(5'-Phospho-D-1'-ribulosylformimino)-5-amino-1-(5''-phospho-D-ribosyl)-4-imidazolecarboxamide => D-erythro-1-(Imidazol-4-yl)glycerol 3-phosphate. N-(5'-Phospho-D-1'-ribulosylformimino)-5-amino-1-(5''-phospho-D-ribosyl)-4-imidazolecarboxamide + L-Glutamine <=> D-erythro-1-(Imidazol-4-yl)glycerol 3-phosphate + 1-(5'-Phosphoribosyl)-5-amino-4-imidazolecarboxamide + L-Glutamate (R04558, EC 4.3.2.10). Catalysed by imidazole glycerol-phosphate synthase subunit HisF: hisF (SVI_2494); imidazole glycerol-phosphate synthase subunit HisH: hisH (SVI_2492).
Step 6: D-erythro-1-(Imidazol-4-yl)glycerol 3-phosphate => 3-(Imidazol-4-yl)-2-oxopropyl phosphate. D-erythro-1-(Imidazol-4-yl)glycerol 3-phosphate <=> 3-(Imidazol-4-yl)-2-oxopropyl phosphate + H2O (R03457, EC 4.2.1.19). Catalysed by imidazoleglycerol-phosphate dehydratase / histidinol-phosphatase: hisB (SVI_2491).
Step 7: 3-(Imidazol-4-yl)-2-oxopropyl phosphate => L-Histidinol phosphate. L-Histidinol phosphate + 2-Oxoglutarate <=> 3-(Imidazol-4-yl)-2-oxopropyl phosphate + L-Glutamate (R03243, EC 2.6.1.9). Catalysed by histidinol-phosphate aminotransferase: hisC (SVI_2490).
Step 8: L-Histidinol phosphate => L-Histidinol. L-Histidinol phosphate + H2O <=> L-Histidinol + Orthophosphate (R03013, EC 3.1.3.15). Catalysed by imidazoleglycerol-phosphate dehydratase / histidinol-phosphatase: hisB.
Step 9: L-Histidinol => L-Histidinal. L-Histidinol + NAD+ <=> L-Histidinal + NADH + H+ (R03012, EC 1.1.1.23). Catalysed by histidinol dehydrogenase: hisD (SVI_2489).
Step 10: L-Histidinal => L-Histidine. L-Histidinal + H2O + NAD+ <=> L-Histidine + NADH + H+ (R01163, EC 1.1.1.23). Catalysed by histidinol dehydrogenase: hisD.

Shikimate pathway, phosphoenolpyruvate + erythrose-4P => chorismate (module M00022, complete in this genome)
Step 1: Phosphoenolpyruvate + D-Erythrose 4-phosphate => 2-Dehydro-3-deoxy-D-arabino-heptonate 7-phosphate. Phosphoenolpyruvate + D-Erythrose 4-phosphate + H2O <=> 2-Dehydro-3-deoxy-D-arabino-heptonate 7-phosphate + Orthophosphate (R01826, EC 2.5.1.54). Catalysed by 3-deoxy-7-phosphoheptulonate synthase: aroG (SVI_0768), aroF (SVI_0960), aroH (SVI_1809).
Step 2: 2-Dehydro-3-deoxy-D-arabino-heptonate 7-phosphate => 3-Dehydroquinate. 2-Dehydro-3-deoxy-D-arabino-heptonate 7-phosphate <=> 3-Dehydroquinate + Orthophosphate (R03083, EC 4.2.3.4). Catalysed by 3-dehydroquinate synthase: aroB (SVI_4006).
Step 3: 3-Dehydroquinate => 3-Dehydroshikimate. 3-Dehydroquinate <=> 3-Dehydroshikimate + H2O (R03084, EC 4.2.1.10). Catalysed by 3-dehydroquinate dehydratase II: aroQ (SVI_3780).
Step 4: 3-Dehydroshikimate => Shikimate. Shikimate + NADP+ <=> 3-Dehydroshikimate + NADPH + H+ (R02413, EC 1.1.1.25). Catalysed by shikimate dehydrogenase: aroE (SVI_0073).
Step 5: Shikimate => Shikimate 3-phosphate. ATP + Shikimate <=> ADP + Shikimate 3-phosphate (R02412, EC 2.7.1.71). Catalysed by shikimate kinase: aroK (SVI_4007).
Step 6: Shikimate 3-phosphate => 5-O-(1-Carboxyvinyl)-3-phosphoshikimate. Phosphoenolpyruvate + Shikimate 3-phosphate <=> Orthophosphate + 5-O-(1-Carboxyvinyl)-3-phosphoshikimate (R03460, EC 2.5.1.19). Catalysed by 3-phosphoshikimate 1-carboxyvinyltransferase: aroA (SVI_2072).
Step 7: 5-O-(1-Carboxyvinyl)-3-phosphoshikimate => Chorismate. 5-O-(1-Carboxyvinyl)-3-phosphoshikimate <=> Chorismate + Orthophosphate (R01714, EC 4.2.3.5). Catalysed by chorismate synthase: aroC (SVI_2896).

Tryptophan biosynthesis, chorismate => tryptophan (module M00023, complete in this genome)
Step 1: Chorismate => Anthranilate. Chorismate + Ammonia <=> Anthranilate + Pyruvate + H2O (R00985, EC 4.1.3.27). Catalysed by anthranilate synthase component I: trpE (SVI_2803); anthranilate synthase component II: trpG (SVI_2804). Alternatively: Chorismate + L-Glutamine <=> Anthranilate + Pyruvate + L-Glutamate (R00986, EC 4.1.3.27). Catalysed by anthranilate synthase component I: trpE; anthranilate synthase component II: trpG.
Step 2: Anthranilate => N-(5-Phospho-D-ribosyl)anthranilate. N-(5-Phospho-D-ribosyl)anthranilate + Diphosphate <=> Anthranilate + 5-Phospho-alpha-D-ribose 1-diphosphate (R01073, EC 2.4.2.18). Catalysed by anthranilate phosphoribosyltransferase: trpD (SVI_2805).
Step 3: N-(5-Phospho-D-ribosyl)anthranilate <=> 1-(2-Carboxyphenylamino)-1-deoxy-D-ribulose 5-phosphate (R03509, EC 5.3.1.24). Catalysed by indole-3-glycerol phosphate synthase / phosphoribosylanthranilate isomerase: trpCF (SVI_2806).
Step 4: 1-(2-Carboxyphenylamino)-1-deoxy-D-ribulose 5-phosphate => Indoleglycerol phosphate. 1-(2-Carboxyphenylamino)-1-deoxy-D-ribulose 5-phosphate <=> Indoleglycerol phosphate + CO2 + H2O (R03508, EC 4.1.1.48). Catalysed by indole-3-glycerol phosphate synthase / phosphoribosylanthranilate isomerase: trpCF.
Step 5: Indoleglycerol phosphate => L-Tryptophan. L-Serine + Indoleglycerol phosphate <=> L-Tryptophan + D-Glyceraldehyde 3-phosphate + H2O (R02722, EC 4.2.1.20). Catalysed by tryptophan synthase alpha chain: trpA (SVI_2808); tryptophan synthase beta chain: trpB (SVI_2807).

Glycolysis, core module involving three-carbon compounds (module M00002, complete in this genome)
Step 1: Glycerone phosphate <=> D-Glyceraldehyde 3-phosphate. D-Glyceraldehyde 3-phosphate <=> Glycerone phosphate (R01015, EC 5.3.1.1). Catalysed by triosephosphate isomerase (TIM): tpiA (SVI_3293).
Step 2: D-Glyceraldehyde 3-phosphate <=> 3-Phospho-D-glyceroyl phosphate. D-Glyceraldehyde 3-phosphate + Orthophosphate + NAD+ <=> 3-Phospho-D-glyceroyl phosphate + NADH + H+ (R01061, EC 1.2.1.12). Catalysed by glyceraldehyde 3-phosphate dehydrogenase (phosphorylating): gapA-2 (SVI_2154), gapA-3 (SVI_2156).
Step 3: 3-Phospho-D-glyceroyl phosphate <=> 3-Phospho-D-glycerate. ATP + 3-Phospho-D-glycerate <=> ADP + 3-Phospho-D-glyceroyl phosphate (R01512, EC 2.7.2.3). Catalysed by phosphoglycerate kinase: pgk (SVI_0716).
Step 4: 3-Phospho-D-glycerate <=> 2-Phospho-D-glycerate. 2-Phospho-D-glycerate <=> 3-Phospho-D-glycerate (R01518, EC 5.4.2.12). Catalysed by 2,3-bisphosphoglycerate-independent phosphoglycerate mutase: gpmA (SVI_4306).
Step 5: 2-Phospho-D-glycerate <=> Phosphoenolpyruvate. 2-Phospho-D-glycerate <=> Phosphoenolpyruvate + H2O (R00658, EC 4.2.1.11). Catalysed by enolase 1/2/3: eno (SVI_3175).
Step 6: Phosphoenolpyruvate => Pyruvate. ATP + Pyruvate <=> ADP + Phosphoenolpyruvate (R00200, EC 2.7.1.40). Catalysed by pyruvate kinase: pykA (SVI_2319).

Ornithine biosynthesis, glutamate => ornithine (module M00028, complete in this genome)
Step 1: L-Glutamate => N-Acetyl-L-glutamate. Acetyl-CoA + L-Glutamate <=> CoA + N-Acetyl-L-glutamate (R00259, EC 2.3.1.1). Catalysed by amino-acid N-acetyltransferase: argA (SVI_4056).
Step 2: N-Acetyl-L-glutamate => N-Acetyl-L-glutamate 5-phosphate. ATP + N-Acetyl-L-glutamate <=> ADP + N-Acetyl-L-glutamate 5-phosphate (R02649, EC 2.7.2.8). Catalysed by acetylglutamate kinase: argB (SVI_4017).
Step 3: N-Acetyl-L-glutamate 5-phosphate => N-Acetyl-L-glutamate 5-semialdehyde. N-Acetyl-L-glutamate 5-semialdehyde + Orthophosphate + NADP+ <=> N-Acetyl-L-glutamate 5-phosphate + NADPH + H+ (R03443, EC 1.2.1.38). Catalysed by N-acetyl-gamma-glutamyl-phosphate reductase: argC (SVI_4018).
Step 4: N-Acetyl-L-glutamate 5-semialdehyde => N-Acetylornithine. N-Acetylornithine + 2-Oxoglutarate <=> N-Acetyl-L-glutamate 5-semialdehyde + L-Glutamate (R02283, EC 2.6.1.11). Catalysed by acetylornithine/N-succinyldiaminopimelate aminotransferase: argD.
Step 5: N-Acetylornithine => L-Ornithine. N-Acetylornithine + H2O <=> Acetate + L-Ornithine (R00669, EC 3.5.1.16). Catalysed by acetylornithine deacetylase: argE (SVI_4019).

Pentose phosphate pathway, non-oxidative phase, fructose-6P => ribose-5P (module M00007, complete in this genome)
Step 1: D-Fructose 6-phosphate + D-Glyceraldehyde 3-phosphate <=> D-Erythrose 4-phosphate + D-Xylulose 5-phosphate (R01067, EC 2.2.1.1). Catalysed by transketolase: tkt (SVI_0714).
Step 2: D-Erythrose 4-phosphate + D-Fructose 6-phosphate <=> Sedoheptulose 7-phosphate + D-Glyceraldehyde 3-phosphate. Sedoheptulose 7-phosphate + D-Glyceraldehyde 3-phosphate <=> D-Erythrose 4-phosphate + D-Fructose 6-phosphate (R08575, EC 2.2.1.2). Catalysed by transaldolase: tal (SVI_0986).
Step 3: Sedoheptulose 7-phosphate + D-Glyceraldehyde 3-phosphate <=> D-Ribose 5-phosphate + D-Xylulose 5-phosphate (R01641, EC 2.2.1.1). Catalysed by transketolase: tkt.
Step 4: D-Xylulose 5-phosphate <=> D-Ribulose 5-phosphate. D-Ribulose 5-phosphate <=> D-Xylulose 5-phosphate (R01529, EC 5.1.3.1). Catalysed by ribulose-phosphate 3-epimerase: rpe (SVI_4001).
Step 5: D-Ribulose 5-phosphate <=> D-Ribose 5-phosphate. D-Ribose 5-phosphate <=> D-Ribulose 5-phosphate (R01056, EC 5.3.1.6). Catalysed by ribose 5-phosphate isomerase A: rpiA (SVI_0745).

Citrate cycle, first carbon oxidation, oxaloacetate => 2-oxoglutarate (module M00010, complete in this genome)
Step 1: Oxaloacetate + Acetyl-CoA => Citrate. Citrate + CoA <=> Acetyl-CoA + H2O + Oxaloacetate (R00351, EC 2.3.3.1, 2.3.3.5). Catalysed by citrate synthase: gltA (SVI_2741); 2-methylcitrate synthase: prpC (SVI_3080).
Step 2: Citrate => Isocitrate. Citrate <=> cis-Aconitate + H2O (R01325, EC 4.2.1.3). Catalysed by aconitate hydratase 2 / 2-methylisocitrate dehydratase: acnB (SVI_0271). Then: Isocitrate <=> cis-Aconitate + H2O (R01900, EC 4.2.1.3). Catalysed by aconitate hydratase 2 / 2-methylisocitrate dehydratase: acnB. Alternatively: Citrate <=> Isocitrate (R01324, EC 4.2.1.3). Catalysed by aconitate hydratase 2 / 2-methylisocitrate dehydratase: acnB.
Step 3: Isocitrate => 2-Oxoglutarate. Isocitrate + NADP+ <=> Oxalosuccinate + NADPH + H+ (R01899, EC 1.1.1.42). Catalysed by isocitrate dehydrogenase: icd (SVI_1824). Then: Oxalosuccinate <=> 2-Oxoglutarate + CO2 (R00268, EC 1.1.1.42). Catalysed by isocitrate dehydrogenase: icd. Alternatively: Isocitrate + NADP+ <=> 2-Oxoglutarate + CO2 + NADPH + H+ (R00267, EC 1.1.1.42). Catalysed by isocitrate dehydrogenase: icd. Alternatively: Isocitrate + NAD+ <=> 2-Oxoglutarate + CO2 + NADH + H+ (R00709, EC 1.1.1.41). Catalysed by isocitrate dehydrogenase (NAD+): SVI_1132.

Serine biosynthesis, glycerate-3P => serine (module M00020, complete in this genome)
Step 1: 3-Phospho-D-glycerate <=> 3-Phosphonooxypyruvate. 3-Phospho-D-glycerate + NAD+ <=> 3-Phosphonooxypyruvate + NADH + H+ (R01513, EC 1.1.1.95). Catalysed by D-3-phosphoglycerate dehydrogenase / 2-oxoglutarate reductase: serA (SVI_3665).
Step 2: 3-Phosphonooxypyruvate <=> O-Phospho-L-serine. O-Phospho-L-serine + 2-Oxoglutarate <=> 3-Phosphonooxypyruvate + L-Glutamate (R04173, EC 2.6.1.52). Catalysed by phosphoserine aminotransferase: serC (SVI_2069).
Step 3: O-Phospho-L-serine => L-Serine. O-Phospho-L-serine + H2O <=> L-Serine + Orthophosphate (R00582, EC 3.1.3.3). Catalysed by phosphoserine phosphatase: serB (SVI_3271).

Phenylalanine biosynthesis, chorismate => phenylpyruvate => phenylalanine (module M00024, complete in this genome)
Step 1: Chorismate <=> Prephenate (R01715, EC 5.4.99.5). Catalysed by chorismate mutase / prephenate dehydratase: pheA (SVI_0965); chorismate mutase / prephenate dehydrogenase: tyrA (SVI_0961).
Step 2: Prephenate => Phenylpyruvate. Prephenate <=> Phenylpyruvate + H2O + CO2 (R01373, EC 4.2.1.51). Catalysed by chorismate mutase / prephenate dehydratase: pheA.
Step 3: Phenylpyruvate => L-Phenylalanine. L-Phenylalanine + 2-Oxoglutarate <=> Phenylpyruvate + L-Glutamate (R00694, EC 2.6.1.1, 2.6.1.57, 2.6.1.9). Catalysed by aspartate aminotransferase: aspC-1 (SVI_2070); histidinol-phosphate aminotransferase: hisC; aromatic-amino-acid transaminase: aspC-2 (SVI_2157).

Tyrosine biosynthesis, chorismate => HPP => tyrosine (module M00025, complete in this genome)
Step 1: Chorismate => Prephenate. Reaction R01715 (pheA, tyrA), as in step 1 of module M00024.
Step 2: Prephenate => 3-(4-Hydroxyphenyl)pyruvate. Prephenate + NAD+ <=> 3-(4-Hydroxyphenyl)pyruvate + CO2 + NADH + H+ (R01728, EC 1.3.1.12). Catalysed by chorismate mutase / prephenate dehydrogenase: tyrA.
Step 3: 3-(4-Hydroxyphenyl)pyruvate => L-Tyrosine. L-Tyrosine + 2-Oxoglutarate <=> 3-(4-Hydroxyphenyl)pyruvate + L-Glutamate (R00734, EC 2.6.1.1, 2.6.1.57, 2.6.1.9). Catalysed by aspartate aminotransferase: aspC-1; histidinol-phosphate aminotransferase: hisC; aromatic-amino-acid transaminase: aspC-2.

Proline biosynthesis, glutamate => proline (module M00015, complete in this genome)
Step 1: L-Glutamate => L-Glutamyl 5-phosphate. ATP + L-Glutamate <=> ADP + L-Glutamyl 5-phosphate (R00239, EC 2.7.2.11). Catalysed by glutamate 5-kinase: proB (SVI_3320).
Step 2: L-Glutamyl 5-phosphate => L-Glutamate 5-semialdehyde. L-Glutamate 5-semialdehyde + Orthophosphate + NADP+ <=> L-Glutamyl 5-phosphate + NADPH + H+ (R03313, EC 1.2.1.41). Catalysed by glutamate-5-semialdehyde dehydrogenase: proA (SVI_3319).
Step 3: L-Glutamate 5-semialdehyde => (S)-1-Pyrroline-5-carboxylate. L-Glutamate 5-semialdehyde <=> (S)-1-Pyrroline-5-carboxylate + H2O (R03314). Non-enzymatic.
Step 4: (S)-1-Pyrroline-5-carboxylate => L-Proline. L-Proline + NADP+ <=> (S)-1-Pyrroline-5-carboxylate + NADPH + H+ (R01251, EC 1.5.1.2). Catalysed by pyrroline-5-carboxylate reductase: proC (SVI_1042).

Cysteine biosynthesis, serine => cysteine (module M00021, complete in this genome)
Step 1: L-Serine => O-Acetyl-L-serine. L-Serine + Acetyl-CoA <=> O-Acetyl-L-serine + CoA (R00586, EC 2.3.1.30). Catalysed by serine O-acetyltransferase: cysE-1 (SVI_1589), cysE-2 (SVI_3874).
Step 2: O-Acetyl-L-serine + Hydrogen sulfide => L-Cysteine. O-Acetyl-L-serine + Hydrogen sulfide <=> L-Cysteine + Acetate (R00897, EC 2.5.1.47). Catalysed by cysteine synthase: cysK (SVI_1647), SVI_2329.

Arginine biosynthesis, glutamate => acetylcitrulline => arginine (module M00845, partly present)
Step 1: L-Glutamate => N-Acetyl-L-glutamate. Reaction R00259 (argA), as in step 1 of module M00028.
Step 2: N-Acetyl-L-glutamate => N-Acetyl-L-glutamate 5-phosphate. Reaction R02649 (argB), as in step 2 of module M00028.
Step 3: N-Acetyl-L-glutamate 5-phosphate => N-Acetyl-L-glutamate 5-semialdehyde. Reaction R03443 (argC), as in step 3 of module M00028.
Step 4: N-Acetyl-L-glutamate 5-semialdehyde => N-Acetylornithine. Reaction R02283 (argD), as in step 4 of module M00028.
Step 5: N-Acetylornithine + Carbamoyl phosphate => N-Acetyl-L-citrulline. Reaction R07245. No gene is listed for this step.
Step 6: N-Acetyl-L-citrulline => L-Citrulline. N-Acetyl-L-citrulline + H2O <=> Acetate + L-Citrulline (R09107, EC 3.5.1.16). Catalysed by acetylornithine deacetylase: argE.
Step 7: L-Citrulline + L-Aspartate => N-(L-Arginino)succinate. ATP + L-Citrulline + L-Aspartate <=> AMP + Diphosphate + N-(L-Arginino)succinate (R01954, EC 6.3.4.5). Catalysed by argininosuccinate synthase: argG (SVI_4015).
Step 8: N-(L-Arginino)succinate => L-Arginine + Fumarate. Reaction R01086. No gene is listed for this step.

Isoleucine biosynthesis, pyruvate => 2-oxobutanoate (module M00535, partly present)
Step 1: Pyruvate => (R)-2-Methylmalate. Reaction R07399. No gene is listed for this step.
Step 2: (R)-2-Methylmalate => 2-Methylmaleate. (R)-2-Methylmalate <=> 2-Methylmaleate + H2O (R03896, EC 4.2.1.35). Catalysed by 3-isopropylmalate/(R)-2-methylmalate dehydratase large subunit: leuC (SVI_4048); 3-isopropylmalate/(R)-2-methylmalate dehydratase small subunit: leuD (SVI_4047).
Step 3: 2-Methylmaleate => D-erythro-3-Methylmalate. 2-Methylmaleate + H2O <=> D-erythro-3-Methylmalate (R03898, EC 4.2.1.35). Catalysed by 3-isopropylmalate/(R)-2-methylmalate dehydratase large subunit: leuC; 3-isopropylmalate/(R)-2-methylmalate dehydratase small subunit: leuD.
Step 4: D-erythro-3-Methylmalate => 2-Oxobutanoate. 2-Oxobutanoate + CO2 + NADH + H+ <=> D-erythro-3-Methylmalate + NAD+ (R00994, EC 1.1.1.85). Catalysed by 3-isopropylmalate dehydrogenase: leuB (SVI_4049).

Cysteine biosynthesis, methionine => cysteine (module M00609, partly present)
Step 1: L-Methionine => S-Adenosyl-L-methionine. Orthophosphate + Diphosphate + S-Adenosyl-L-methionine <=> ATP + L-Methionine + H2O (R00177, EC 2.5.1.6). Catalysed by S-adenosylmethionine synthetase: metK (SVI_0713), SVI_3752.
Step 2: S-Adenosyl-L-methionine => S-Adenosyl-L-homocysteine. Reaction R10404. No gene is listed for this step.
Step 3: S-Adenosyl-L-homocysteine => S-Ribosyl-L-homocysteine. S-Adenosyl-L-homocysteine + H2O <=> S-Ribosyl-L-homocysteine + Adenine (R00194, EC 3.2.2.9). Catalysed by adenosylhomocysteine nucleosidase: pfs (SVI_0912).
Step 4: S-Ribosyl-L-homocysteine => L-Homocysteine. S-Ribosyl-L-homocysteine <=> (S)-4,5-Dihydroxypentane-2,3-dione + L-Homocysteine (R01291, EC 4.4.1.21). Catalysed by S-ribosylhomocysteine lyase: luxS (SVI_3341).
Step 5: L-Homocysteine => L-Cystathionine. Reaction R10305. No gene is listed for this step.
Step 6: L-Cystathionine => L-Cysteine. Reaction R01001. No gene is listed for this step.

Further reactions
  L-Threonine => 2-Oxobutanoate. L-Threonine <=> 2-Oxobutanoate + Ammonia (R00996, EC 4.3.1.19). Catalysed by threonine dehydratase: ilvA (SVI_3864).
  Carbamoyl phosphate + L-Ornithine => L-Citrulline. Carbamoyl phosphate + L-Ornithine <=> Orthophosphate + L-Citrulline (R01398, EC 2.1.3.3). Catalysed by ornithine carbamoyltransferase: argF (SVI_4016).
  O-Phospho-L-homoserine => L-Threonine. O-Phospho-L-homoserine + H2O <=> L-Threonine + Orthophosphate (R01466, EC 4.2.3.1). Catalysed by threonine synthase: thrC (SVI_0977).
  D-Fructose 1,6-bisphosphate <=> D-Glyceraldehyde 3-phosphate. D-Fructose 1,6-bisphosphate <=> Glycerone phosphate + D-Glyceraldehyde 3-phosphate (R01068, EC 4.1.2.13). Catalysed by fructose-bisphosphate aldolase, class II: fba (SVI_0717).
  Prephenate => L-Arogenate. Oxaloacetate + L-Arogenate <=> L-Aspartate + Prephenate (R01731, EC 2.6.1.57). Catalysed by aromatic-amino-acid transaminase: aspC-2.
  L-Arogenate => L-Phenylalanine. L-Arogenate <=> L-Phenylalanine + H2O + CO2 (R00691, EC 4.2.1.51). Catalysed by chorismate mutase / prephenate dehydratase: pheA.
  D-Ribose 5-phosphate => 5-Phospho-alpha-D-ribose 1-diphosphate. ATP + D-Ribose 5-phosphate <=> AMP + 5-Phospho-alpha-D-ribose 1-diphosphate (R01049, EC 2.7.6.1). Catalysed by ribose-phosphate pyrophosphokinase: prsA (SVI_3386).
  N6-(L-1,3-Dicarboxypropyl)-L-lysine => L-Lysine. N6-(L-1,3-Dicarboxypropyl)-L-lysine + NAD+ + H2O <=> L-Lysine + 2-Oxoglutarate + NADH + H+ (R00715, EC 1.5.1.7). Catalysed by saccharopine dehydrogenase (NAD+, L-lysine forming): SVI_3927.
  3-Methyl-2-oxobutanoic acid => alpha-Isopropylmalate. alpha-Isopropylmalate + CoA <=> Acetyl-CoA + 3-Methyl-2-oxobutanoic acid + H2O (R01213, EC 2.3.3.13). Catalysed by 2-isopropylmalate synthase: leuA (SVI_4050).
  alpha-Isopropylmalate => (2R,3S)-3-Isopropylmalate. (2R,3S)-3-Isopropylmalate <=> alpha-Isopropylmalate (R10170, EC 4.2.1.33). Catalysed by 3-isopropylmalate/(R)-2-methylmalate dehydratase large subunit: leuC; 3-isopropylmalate/(R)-2-methylmalate dehydratase small subunit: leuD.
  (2R,3S)-3-Isopropylmalate => 4-Methyl-2-oxopentanoate. (2R,3S)-3-Isopropylmalate + NAD+ <=> 4-Methyl-2-oxopentanoate + CO2 + NADH + H+ (R10052, EC 1.1.1.85). Catalysed by 3-isopropylmalate dehydrogenase: leuB.
  L-Aspartate <=> Oxaloacetate. L-Aspartate + 2-Oxoglutarate <=> Oxaloacetate + L-Glutamate (R00355, EC 2.6.1.1). Catalysed by aspartate aminotransferase: aspC-1.
  L-Aspartate => L-Asparagine. ATP + L-Aspartate + L-Glutamine + H2O <=> AMP + Diphosphate + L-Asparagine + L-Glutamate (R00578, EC 6.3.5.4). Catalysed by asparagine synthase (glutamine-hydrolysing): asnB (SVI_1775).
  L-Glutamate => L-Glutamine. ATP + L-Glutamate + Ammonia <=> ADP + Orthophosphate + L-Glutamine (R00253, EC 6.3.1.2). Catalysed by glutamine synthetase: glnA (SVI_4119).
  L-Glutamine => L-Glutamate. 2 L-Glutamate + NADP+ <=> L-Glutamine + 2-Oxoglutarate + NADPH + H+ (R00114, EC 1.4.1.13). Catalysed by glutamate synthase (NADPH) large chain: gltB (SVI_0915); glutamate synthase (NADPH) small chain: gltD (SVI_0914).
  L-Threonine <=> Glycine. L-Threonine <=> Glycine + Acetaldehyde (R00751, EC 4.1.2.48). Catalysed by threonine aldolase: ltaA (SVI_1057).
  Glycine <=> L-Serine. 5,10-Methylenetetrahydrofolate + Glycine + H2O <=> Tetrahydrofolate + L-Serine (R00945, EC 2.1.2.1). Catalysed by glycine hydroxymethyltransferase: glyA (SVI_3200).
  L-Serine => Pyruvate. L-Serine <=> Pyruvate + Ammonia (R00220, EC 4.3.1.17, 4.3.1.19). Catalysed by L-serine dehydratase: sdaA-1 (SVI_0703), sdaA-2 (SVI_2766); threonine dehydratase: ilvA.
  2-Oxoglutarate <=> L-Glutamate. L-Alanine + 2-Oxoglutarate <=> Pyruvate + L-Glutamate (R00258, EC 2.6.1.2). Catalysed by alanine-synthesizing transaminase: SVI_2029.
  (S)-1-Pyrroline-5-carboxylate => L-Proline. L-Proline + NAD+ <=> (S)-1-Pyrroline-5-carboxylate + NADH + H+ (R01248, EC 1.5.1.2). Catalysed by pyrroline-5-carboxylate reductase: proC.
  O-Phospho-L-serine => L-Cysteine. O-Phospho-L-serine + Hydrogen sulfide <=> L-Cysteine + Orthophosphate (R07274, EC 2.5.1.47). Catalysed by cysteine synthase: cysK, SVI_2329.
  L-Phenylalanine => L-Tyrosine. Tetrahydrobiopterin + L-Phenylalanine + Oxygen <=> Dihydrobiopterin + L-Tyrosine + H2O (R01795, EC 1.14.16.1). Catalysed by phenylalanine-4-hydroxylase: phhA (SVI_1532).
  O-Acetyl-L-serine => S-Sulfo-L-cysteine. O-Acetyl-L-serine + Thiosulfate <=> S-Sulfo-L-cysteine + Acetate (R03132, EC 2.5.1.144). Catalysed by S-sulfo-L-cysteine synthase (O-acetyl-L-serine-dependent): cysM (SVI_1925).
  L-Histidinol => L-Histidine. L-Histidinol + 2 NAD+ + H2O <=> L-Histidine + 2 NADH + 2 H+ (R01158, EC 1.1.1.23). Catalysed by histidinol dehydrogenase: hisD.
  L-Leucine <=> 4-Methyl-2-oxopentanoate. L-Leucine + 2-Oxoglutarate <=> 4-Methyl-2-oxopentanoate + L-Glutamate (R01090, EC 2.6.1.42). Catalysed by branched-chain amino acid aminotransferase: ilvE-1, ilvE-2.

Modules complete in this genome
  Valine/isoleucine biosynthesis, pyruvate => valine / 2-oxobutanoate => isoleucine (M00019)
  Serine biosynthesis, glycerate-3P => serine (M00020)
  Cysteine biosynthesis, serine => cysteine (M00021)
  Shikimate pathway, phosphoenolpyruvate + erythrose-4P => chorismate (M00022)
  Tryptophan biosynthesis, chorismate => tryptophan (M00023)
  Phenylalanine biosynthesis, chorismate => phenylpyruvate => phenylalanine (M00024)
  Tyrosine biosynthesis, chorismate => HPP => tyrosine (M00025)
  Histidine biosynthesis, PRPP => histidine (M00026)
  Ornithine biosynthesis, glutamate => ornithine (M00028)
  Citrate cycle, first carbon oxidation, oxaloacetate => 2-oxoglutarate (M00010)
  Glycolysis, core module involving three-carbon compounds (M00002)
  PRPP biosynthesis, ribose-5P => PRPP (M00005)
  Pentose phosphate pathway, non-oxidative phase, fructose-6P => ribose-5P (M00007)
  Proline biosynthesis, glutamate => proline (M00015)
  Lysine biosynthesis, succinyl-DAP pathway, aspartate => lysine (M00016)
  Methionine biosynthesis, aspartate => homoserine => methionine (M00017)
  Threonine biosynthesis, aspartate => homoserine => threonine (M00018)
  Isoleucine biosynthesis, threonine => 2-oxobutanoate => isoleucine (M00570)
  Leucine biosynthesis, 2-oxoisovalerate => 2-oxoisocaproate (M00432)
